# Ubiquinone and other terpenoid-quinone biosynthesis - Chlamydia trachomatis D/UW-3/CX
KEGG pathway ctr00130
Organism: Chlamydia trachomatis D/UW-3/CX (Prokaryotes > Bacteria > Chlamydiota > Chlamydia)
Projected from a reference pathway through KEGG orthologs, so not all of it need apply to this organism.
Class: Metabolism > Metabolism of cofactors and vitamins

Ubiquinone (UQ), also called coenzyme Q, and plastoquinone (PQ) are electron carriers in oxidative phosphorylation and photosynthesis, respectively. The quinoid nucleus of ubiquinone is derived from the shikimate pathway; 4-hydroxybenzoate is directly formed from chorismate in bacteria, while it can be formed from either chorismate or tyrosine in yeast. The following biosynthesis of terpenoid moiety involves reactions of prenylation, decarboxylation, and three hydroxylations alternating with three methylations. The order of these reactions are somewhat different between bacteria and yeast. Phylloquinone (vitamin K1), menaquinone (vitamin K2), and tocopherol (vitamin E) are fat-soluble vitamins. Phylloquinone is a compound present in all photosynthetic plants serving as a cofactor for photosystem I-mediated electron transport. Menaquinone is an obligatory component of the electron-transfer pathway in bacteria.

## Reactions
- 4-Hydroxybenzoate + all-trans-Polyprenyl diphosphate => 4-Hydroxy-3-polyprenylbenzoate. all-trans-Polyprenyl diphosphate + 4-Hydroxybenzoate <=> 4-Hydroxy-3-polyprenylbenzoate + Diphosphate (R05000, EC 2.5.1.39). Catalysed by 4-hydroxybenzoate polyprenyltransferase: ubiA (CT_219).
- 2-Methoxy-6-all-trans-polyprenyl-1,4-benzoquinol => 5-Methoxy-2-methyl-3-(all-trans-polyprenyl)benzene-1,4-diol. S-Adenosyl-L-methionine + 2-Methoxy-6-all-trans-polyprenyl-1,4-benzoquinol <=> S-Adenosyl-L-homocysteine + 5-Methoxy-2-methyl-3-(all-trans-polyprenyl)benzene-1,4-diol (R09737, EC 2.1.1.201). Catalysed by demethylmenaquinone methyltransferase / 2-methoxy-6-polyprenyl-1,4-benzoquinol methylase: ubiE (CT_428).
- Demethylmenaquinol => Menaquinol. Demethylmenaquinol + S-Adenosyl-L-methionine <=> Menaquinol + S-Adenosyl-L-homocysteine (R09736, EC 2.1.1.163). Catalysed by demethylmenaquinone methyltransferase / 2-methoxy-6-polyprenyl-1,4-benzoquinol methylase: ubiE.
- 4-Hydroxy-3-polyprenylbenzoate => 2-Polyprenylphenol. 2-Polyprenylphenol + CO2 <=> 4-Hydroxy-3-polyprenylbenzoate (R04985, EC 4.1.1.98). Catalysed by flavin prenyltransferase: ubiX (CT_220).
- 3-[(1-Carboxyvinyl)oxy]benzoate => 6-Amino-6-deoxyfutalosine. S-Adenosyl-L-methionine + 3-[(1-Carboxyvinyl)oxy]benzoate + H2O <=> 6-Amino-6-deoxyfutalosine + L-Methionine + HCO3- (R10667, EC 2.5.1.120). Catalysed by aminodeoxyfutalosine synthase: CT_426.
- Dehypoxanthine futalosine => Cyclic dehypoxanthine futalosine. Dehypoxanthine futalosine + S-Adenosyl-L-methionine <=> Cyclic dehypoxanthine futalosine + 5'-Deoxyadenosine + L-Methionine (R08588, EC 1.21.98.1). Catalysed by cyclic dehypoxanthinyl futalosine synthase: CT_767.
- 2-Polyprenyl-6-methoxy-1,4-benzoquinone + S-Adenosyl-L-methionine <=> 2-Polyprenyl-3-methyl-6-methoxy-1,4-benzoquinone + S-Adenosyl-L-homocysteine (R08774). Catalysed by demethylmenaquinone methyltransferase / 2-methoxy-6-polyprenyl-1,4-benzoquinol methylase: ubiE.

## Compounds on the reference map, across all species
L-Tyrosine; 4-Hydroxybenzoate; p-Coumaroyl-CoA; Chorismate; Geranyl diphosphate; Geranylgeranyl diphosphate; Ubiquinone; trans-Cinnamate; Homogentisate; 4-Coumarate; Menaquinone; Isochorismate; 3-(4-Hydroxyphenyl)pyruvate; all-trans-Hexaprenyl diphosphate; Ubiquinone-9; Phylloquinone; alpha-Tocopherol; gamma-Tocopherol; 2-Succinylbenzoate; 4-Hydroxybenzoyl-CoA; 2-Succinylbenzoyl-CoA; Phylloquinol; 1,4-Dihydroxy-2-naphthoate; 3-(4-Hydroxyphenyl)lactate; 3-Nonaprenyl-4-hydroxybenzoate; 4-(beta-D-Glucosyloxy)benzoate; all-trans-Nonaprenyl diphosphate; all-trans-Octaprenyl diphosphate; 3-Hexaprenyl-4,5-dihydroxybenzoate; 3-Hexaprenyl-4-hydroxy-5-methoxybenzoate; Phytyl diphosphate; 2-Hexaprenyl-6-methoxyphenol; 2-Hexaprenyl-6-methoxy-1,4-benzoquinone; 2-Hexaprenyl-3-methyl-6-methoxy-1,4-benzoquinone; 2-Hexaprenyl-3-methyl-5-hydroxy-6-methoxy-1,4-benzoquinone; 2-Polyprenylphenol; 3-Octaprenyl-4-hydroxybenzoate; 2-Octaprenylphenol; 2-Octaprenyl-6-hydroxyphenol; 2-Octaprenyl-6-methoxyphenol; 2-Octaprenyl-6-methoxy-1,4-benzoquinone; 2-Octaprenyl-3-methyl-6-methoxy-1,4-benzoquinone; 2-Octaprenyl-3-methyl-5-hydroxy-6-methoxy-1,4-benzoquinone; (1R,6R)-6-Hydroxy-2-succinylcyclohexa-2,4-diene-1-carboxylate; 2-Demethylmenaquinone; Menaquinol; all-trans-Polyprenyl diphosphate; 4-Hydroxy-3-polyprenylbenzoate; Vitamin K1 epoxide; Spirodilactone; Geranylhydroquinone; 2-Phytyl-1,4-naphthoquinone; 3-Hexaprenyl-4-hydroxybenzoate; delta-Tocopherol; beta-Tocopherol; alpha-Tocotrienol; beta-Tocotrienol; gamma-Tocotrienol; delta-Tocotrienol; 1,4-Dihydroxy-2-naphthoyl-CoA; 2-Methyl-6-phytylquinol; 2,3-Dimethyl-5-phytylquinol; 2-Succinyl-5-enolpyruvyl-6-hydroxy-3-cyclohexene-1-carboxylate; Plastoquinol-9; Futalosine; Dehypoxanthine futalosine; Cyclic dehypoxanthine futalosine; 1,4-Dihydroxy-6-naphthoate; Shikonin; all-trans-Decaprenyl diphosphate; 2-Polyprenyl-6-hydroxyphenol; 2-Polyprenyl-6-methoxyphenol; 3,4-Dihydroxy-5-polyprenylbenzoate; 3-Methoxy-4-hydroxy-5-polyprenylbenzoate; 2-Polyprenyl-6-methoxy-1,4-benzoquinone; 2-Polyprenyl-3-methyl-6-methoxy-1,4-benzoquinone; 2-Polyprenyl-3-methyl-5-hydroxy-6-methoxy-1,4-benzoquinone; Ubiquinone-6; Ubiquinone-8; 2-Methyl-6-solanyl-1,4-benzoquinol; Geranyl-hydroxybenzoate; 3''-Hydroxy-geranylhydroquinone; Deoxyshikonin; Dihydroechinofuran; Dihydroshikonofuran; 2,3-Epoxymenaquinone; 6-Geranylgeranyl-2-methylbenzene-1,4-diol; 6-Geranylgeranyl-2,3-dimethylbenzene-1,4-diol; 3-[(1-Carboxyvinyl)oxy]benzoate; 6-Amino-6-deoxyfutalosine
